Sesquiterpenoid and triterpenoid biosynthesis in Gemmatimonas aurantiaca (strain T-27 / DSM 14586 / JCM 11422 / NBRC 100505)
Subsystem of Path2Models BMID000000140694, a genome-scale metabolic model of Gemmatimonas aurantiaca (strain T-27 / DSM 14586 / JCM 11422 / NBRC 100505). It holds 3 reactions and 2 genes.
The model assigns no subsystems; reactions are grouped by the KEGG pathway of their KEGG reaction, so a group may be only a fragment of its pathway. Arrows are two-way because the pipeline did not curate directions.

reaction | equation | compartment | EC | gene rule | PMID
MNXR59177_i: farnesyl-diphosphate:farnesyl-diphosphate farnesyltransferase | 2 Farnesyl diphosphate <=> diphosphate(3-) + presqualene diphosphate | intracellular | 2.5.1.-, 2.5.1.103, 2.5.1.21, 2.5.1.96 | GAU_0461 or MetaCyc_GI3W_463_MONOMER | -
MNXR8602_i: presqualene-diphosphate diphosphate-lyase (reducing, squalene-forming) | H(+) + presqualene diphosphate + NADPH <=> diphosphate(3-) + squalene + NADP(+) | intracellular | 1.3.1.-, 1.3.1.96, 2.5.1.21 | GAU_0461 or MetaCyc_GI3W_463_MONOMER | -
MNXR7098_i: 2-trans,6-trans-farnesol:NADP+ 1-oxidoreductase | H(+) + (2E,6E)-farnesal + NADPH <=> (2E,6E)-farnesol + NADP(+) | intracellular | 1.1.1.216 | - | -